One subsystem of 2702.458 (emmamglass/bacterialvaginosis_interactions), a genome-scale metabolic model of Gardnerella vaginalis: 14 reactions and 10 genes.
The model file names no subsystems; reactions are grouped by the subsystem or pathway that their identifiers have in BiGG, VMH, KEGG or MetaCyc, so a group may be only a fragment of its pathway.
Identifiers like lpil:LIP_0154 are KEGG genes, often of other species, which seem to stand in for this genome's matching genes.

- 5-Formyltetrahydrofolate + ATP => ADP + Phosphate + 5-10-Methenyltetrahydrofolate in the cytosol. 5-Formyltetrahydrofolate Cyclo-Ligase (EC 6.3.3.2), encoded by lpil:LIP_0154.
- H+ + 10-Formyltetrahydrofolate <=> 5-10-Methenyltetrahydrofolate + H2O in the cytosol. Methenyltetrahydrofolate Cyclohydrolase (EC 3.5.4.9), encoded by gvg:HMPREF0421_20985 or gva:HMPREF0424_0600.
- NADPH + 5-10-Methenyltetrahydrofolate <=> 5-10-Methylenetetrahydrofolate + NADP in the cytosol. Methylenetetrahydrofolate Dehydrogenase (Nadp+) (EC 1.5.1.5), encoded by gvg:HMPREF0421_20985 or gva:HMPREF0424_0600.
- NADH + H+ + 5-10-Methylenetetrahydrofolate <=> NAD + 5-Methyltetrahydrofolate in the cytosol. 5-Methyltetrahydrofolate:Nad+ Oxidoreductase (EC 1.5.1.20), encoded by gvh:HMPREF9231_0818.
- NADPH + H+ + 5-10-Methylenetetrahydrofolate <=> NADP + 5-Methyltetrahydrofolate in the cytosol. 5,10-methylenetetrahydrofolate reductase (FADH)-(NADP) (EC 1.5.1.20), encoded by gvh:HMPREF9231_0818.
- 2 H+ + Tetrahydrofolate + N-Formyl-GAR <=> GAR + H2O + 5-10-Methenyltetrahydrofolate in the cytosol. N2-Formyl-N1-(5-phospho-D-ribosyl)glycinamide formyltransferase (EC 2.1.2.2), encoded by gvg:HMPREF0421_20872.
- Formate + Tetrahydrofolate + ATP <=> 10-Formyltetrahydrofolate + ADP + Phosphate in the cytosol. Formate--Tetrahydrofolate Ligase (EC 6.3.4.3), encoded by gvg:HMPREF0421_20275.
- L-Methionyl-tRNA + 10-Formyltetrahydrofolate <=> N-Formylmethionyl-tRNA + H+ + Tetrahydrofolate in the cytosol. 10-Formyltetrahydrofolate:L-methionyl-tRNA N-formyltransferase (EC 2.1.2.9), encoded by tmr:Tmar_0918 or gvg:HMPREF0421_20794 or eat:EAT1b_2867.
- Folate + 2 NADPH + 2 H+ <=> 2 NADP + Tetrahydrofolate in the cytosol. 5,6,7,8-Tetrahydrofolate:Nadp+ Oxidoreductase (EC 1.5.1.3), encoded by gvg:HMPREF0421_20548.
- NADP + Tetrahydrofolate <=> NADPH + H+ + Dihydrofolate in the cytosol. 5,6,7,8-tetrahydrofolate:NADP+ oxidoreductase (EC 1.5.1.3), encoded by gvg:HMPREF0421_20548.
- Dihydrofolate + NAD <=> NADH + H+ + Folate in the cytosol. Dihydrofolate:NAD+ oxidoreductase (EC 1.5.1.3), encoded by gvg:HMPREF0421_20548.
- 2 NAD + Tetrahydrofolate <=> 2 NADH + 2 H+ + Folate in the cytosol. 5,6,7,8-Tetrahydrofolate:NAD+ oxidoreductase (EC 1.5.1.3), encoded by gvg:HMPREF0421_20548.
- NADP + Dihydrofolate <=> NADPH + H+ + Folate in the cytosol. Dihydrofolate:NADP+ oxidoreductase (EC 1.5.1.3), encoded by gvg:HMPREF0421_20548.
- NADH + H+ + Dihydrofolate <=> NAD + Tetrahydrofolate in the cytosol. 5,6,7,8-Tetrahydrofolate:NAD+ oxidoreductase (EC 1.5.1.3), encoded by gvg:HMPREF0421_20548.

Genes: gvg:HMPREF0421_20275, gvg:HMPREF0421_20548, gvg:HMPREF0421_20985, gva:HMPREF0424_0600, gvg:HMPREF0421_20872, gvh:HMPREF9231_0818, tmr:Tmar_0918, gvg:HMPREF0421_20794, eat:EAT1b_2867, lpil:LIP_0154

Subsystem: One carbon pool by folate